CHONDROITIN SYNTHESIS in an organism or community that the file does not name
Subsystem of R_reduced_model_CF_WT_P4_Bio143 (LewisLabUCSD/iCHO3K), a genome-scale metabolic model of an organism or community that the file does not name. It holds 45 reactions and 40 genes.

reaction | equation | compartment | EC | gene rule | PMID
UDP-D-galactose:D-xylose galactosyltransferase, Golgi apparatus | udpgalactose + xyl-l-ser (protein) → proton + udp c9h11n2o12p2 + gal-xyl-l-ser (protein) | Golgi apparatus | - | B4galt7 | -
UDP-D-galactose:galactosylxylose galactosyltransferase, Golgi apparatus | udpgalactose + gal-xyl-l-ser (protein) → proton + udp c9h11n2o12p2 + (gal)2-xyl-l-ser (protein) | Golgi apparatus | 2.4.1.134 | B3galt6 | -
UDP-D-glucuronate:galactosylgalactosylxylose glucuronosyltransferase, Golgi apparatus | udp-d-glucuronate + (gal)2-xyl-l-ser (protein) → proton + udp c9h11n2o12p2 + chondroitin sulfate/heparan sulfate linkage region (glca-(gal)2-xyl-l-ser (protein)) | Golgi apparatus | - | B3gat1 or B3gat3 or B3gat2 | -
UDPGal-chondroitin acetylgalactosaminyltransferase I, Golgi | udp-n-acetyl-d-galactosamine + chondroitin sulfate/heparan sulfate linkage region (glca-(gal)2-xyl-l-ser (protein)) → proton + udp c9h11n2o12p2 + chondroitin sulfate precursor (galnac-glca-(gal)2-xyl-l-ser (protein)) | Golgi apparatus | - | Csgalnact1 or Csgalnact2 | -
chondroitin 4-sulfotransferase, Golgi apparatus | 2 3'-phosphoadenosine 5'-phosphosulfate; (2r,3s,4r,5r)-5-(6-amino-9h-purin-9-yl)-4-hydroxy-2-({[(sulfonatooxy)phosphinato]oxy}methyl)oxolan-3-yl phosphate + chondroitin sulfate precursor (galnac-glca-(gal)2-xyl-l-ser (protein)) → 2 proton + 2 adenosine 3',5'-bismonophosphate + chondroitin sulfate a (galnac4s-glca), b (idoa2s-galnac4s), and e (galnac4,6dis-glca), precursor 1 | Golgi apparatus | - | Chst12 or Chst14 or Chst13 or Chst11 | -
chondroitin glucuronyltransferase II, Golgi apparatus | udp-d-glucuronate + chondroitin sulfate a (galnac4s-glca), b (idoa2s-galnac4s), and e (galnac4,6dis-glca), precursor 1 → proton + udp c9h11n2o12p2 + chondroitin sulfate a (galnac4s-glca) and b (idoa2s-galnac4s), precursor 2 | Golgi apparatus | - | (Chsy1 and Chpf) or (Chsy3 and Chpf) or (Chsy1 and Chpf2) or (Chsy3 and Chpf2) | -
uridine diphosphoacetylgalactosamine-chondroitin acetylgalactosaminyltransferase II, Golgi | udp-n-acetyl-d-glucosamine + chondroitin sulfate a (galnac4s-glca) and b (idoa2s-galnac4s), precursor 2 → proton + udp c9h11n2o12p2 + chondroitin sulfate a (galnac4s-glca) and b (idoa2s-galnac4s), precursor 3 | Golgi apparatus | - | (Chsy1 and Chpf) or (Chsy3 and Chpf) or Csgalnact2 or Csgalnact1 | -
chondroitin-glucuronate 5-epimerase | chondroitin sulfate a (galnac4s-glca) and b (idoa2s-galnac4s), precursor 3 → chondroitin sulfate b (idoa2s-galnac4s), precursor 4 | Golgi apparatus | - | Dse | -
chondroitin 4-sulfotransferase, Golgi apparatus | 3'-phosphoadenosine 5'-phosphosulfate; (2r,3s,4r,5r)-5-(6-amino-9h-purin-9-yl)-4-hydroxy-2-({[(sulfonatooxy)phosphinato]oxy}methyl)oxolan-3-yl phosphate + chondroitin sulfate b (idoa2s-galnac4s), precursor 4 → proton + adenosine 3',5'-bismonophosphate + chondroitin sulfate b (idoa2s-galnac4s), precursor 5 | Golgi apparatus | - | Chst12 or Chst14 or Chst13 or Chst11 | -
uronyl 2-sulfotransferase, Golgi | 3'-phosphoadenosine 5'-phosphosulfate; (2r,3s,4r,5r)-5-(6-amino-9h-purin-9-yl)-4-hydroxy-2-({[(sulfonatooxy)phosphinato]oxy}methyl)oxolan-3-yl phosphate + chondroitin sulfate b (idoa2s-galnac4s), precursor 5 → proton + adenosine 3',5'-bismonophosphate + chondroitin sulfate b / dermatan sulfate (idoa2s-galnac4s) proteoglycan | Golgi apparatus | - | Ust | -
chondroitin 4-sulfotransferase, Golgi apparatus | 3'-phosphoadenosine 5'-phosphosulfate; (2r,3s,4r,5r)-5-(6-amino-9h-purin-9-yl)-4-hydroxy-2-({[(sulfonatooxy)phosphinato]oxy}methyl)oxolan-3-yl phosphate + chondroitin sulfate a (galnac4s-glca) and b (idoa2s-galnac4s), precursor 3 → proton + adenosine 3',5'-bismonophosphate + chondroitin sulfate a (galnac4s-glca) proteoglycan | Golgi apparatus | - | Chst12 or Chst14 or Chst13 or Chst11 | -
chondroitin 6-sulfotransferase, Golgi apparatus | 2 3'-phosphoadenosine 5'-phosphosulfate; (2r,3s,4r,5r)-5-(6-amino-9h-purin-9-yl)-4-hydroxy-2-({[(sulfonatooxy)phosphinato]oxy}methyl)oxolan-3-yl phosphate + chondroitin sulfate a (galnac4s-glca), b (idoa2s-galnac4s), and e (galnac4,6dis-glca), precursor 1 → 2 proton + 2 adenosine 3',5'-bismonophosphate + chondroitin sulfate e (galnac4,6dis-glca), precursor 2 | Golgi apparatus | - | Chst7 | -
chondroitin glucuronyltransferase II, Golgi apparatus | udp-d-glucuronate + chondroitin sulfate e (galnac4,6dis-glca), precursor 2 → proton + udp c9h11n2o12p2 + chondroitin sulfate e (galnac4,6dis-glca), precursor 3 | Golgi apparatus | - | (Chsy1 and Chpf) or (Chsy3 and Chpf) or (Chsy1 and Chpf2) or (Chsy3 and Chpf2) | -
uridine diphosphoacetylgalactosamine-chondroitin acetylgalactosaminyltransferase II, Golgi | udp-n-acetyl-d-glucosamine + chondroitin sulfate e (galnac4,6dis-glca), precursor 3 → proton + udp c9h11n2o12p2 + chondroitin sulfate e (galnac4,6dis-glca), precursor 4 | Golgi apparatus | - | (Chsy1 and Chpf) or (Chsy3 and Chpf) or Csgalnact2 or Csgalnact1 | -
chondroitin 4-sulfotransferase, Golgi apparatus | 3'-phosphoadenosine 5'-phosphosulfate; (2r,3s,4r,5r)-5-(6-amino-9h-purin-9-yl)-4-hydroxy-2-({[(sulfonatooxy)phosphinato]oxy}methyl)oxolan-3-yl phosphate + chondroitin sulfate e (galnac4,6dis-glca), precursor 4 → proton + adenosine 3',5'-bismonophosphate + chondroitin sulfate e (galnac4,6dis-glca), precursor 5a | Golgi apparatus | - | Chst12 or Chst14 or Chst13 or Chst11 | -
chondroitin 6-sulfotransferase, Golgi apparatus | 3'-phosphoadenosine 5'-phosphosulfate; (2r,3s,4r,5r)-5-(6-amino-9h-purin-9-yl)-4-hydroxy-2-({[(sulfonatooxy)phosphinato]oxy}methyl)oxolan-3-yl phosphate + chondroitin sulfate e (galnac4,6dis-glca), precursor 5a → proton + adenosine 3',5'-bismonophosphate + chondroitin sulfate e (galnac4,6dis-glca) proteoglycan | Golgi apparatus | - | Chst7 | -
chondroitin 6-sulfotransferase, Golgi apparatus | 3'-phosphoadenosine 5'-phosphosulfate; (2r,3s,4r,5r)-5-(6-amino-9h-purin-9-yl)-4-hydroxy-2-({[(sulfonatooxy)phosphinato]oxy}methyl)oxolan-3-yl phosphate + chondroitin sulfate e (galnac4,6dis-glca), precursor 4 → proton + adenosine 3',5'-bismonophosphate + chondroitin sulfate e (galnac4,6dis-glca), precursor 5b | Golgi apparatus | - | Hs6st3 or Hs6st1 or Hs6st2 | -
chondroitin 4-sulfotransferase, Golgi apparatus | 3'-phosphoadenosine 5'-phosphosulfate; (2r,3s,4r,5r)-5-(6-amino-9h-purin-9-yl)-4-hydroxy-2-({[(sulfonatooxy)phosphinato]oxy}methyl)oxolan-3-yl phosphate + chondroitin sulfate e (galnac4,6dis-glca), precursor 5b → proton + adenosine 3',5'-bismonophosphate + chondroitin sulfate e (galnac4,6dis-glca) proteoglycan | Golgi apparatus | - | - | -
chondroitin 6-sulfotransferase, Golgi apparatus | 2 3'-phosphoadenosine 5'-phosphosulfate; (2r,3s,4r,5r)-5-(6-amino-9h-purin-9-yl)-4-hydroxy-2-({[(sulfonatooxy)phosphinato]oxy}methyl)oxolan-3-yl phosphate + chondroitin sulfate precursor (galnac-glca-(gal)2-xyl-l-ser (protein)) → 2 proton + 2 adenosine 3',5'-bismonophosphate + chondroitin sulfate c (galnac6s-glca) and d (glcnac6s-glca2s), precursor 1 | Golgi apparatus | - | Hs6st3 or Hs6st1 or Hs6st2 | -
chondroitin glucuronyltransferase II, Golgi apparatus | udp-d-glucuronate + chondroitin sulfate c (galnac6s-glca) and d (glcnac6s-glca2s), precursor 1 → proton + udp c9h11n2o12p2 + chondroitin sulfate c (galnac6s-glca), precursor 2 | Golgi apparatus | - | (Chsy1 and Chpf) or (Chsy3 and Chpf) or (Chsy1 and Chpf2) or (Chsy3 and Chpf2) | -
uridine diphosphoacetylgalactosamine-chondroitin acetylgalactosaminyltransferase II, Golgi | udp-n-acetyl-d-glucosamine + chondroitin sulfate c (galnac6s-glca), precursor 2 → proton + udp c9h11n2o12p2 + chondroitin sulfate c (galnac6s-glca), precursor 3 | Golgi apparatus | - | (Chsy1 and Chpf) or (Chsy3 and Chpf) or Csgalnact2 or Csgalnact1 | -
chondroitin 6-sulfotransferase, Golgi apparatus | 3'-phosphoadenosine 5'-phosphosulfate; (2r,3s,4r,5r)-5-(6-amino-9h-purin-9-yl)-4-hydroxy-2-({[(sulfonatooxy)phosphinato]oxy}methyl)oxolan-3-yl phosphate + chondroitin sulfate c (galnac6s-glca), precursor 3 → proton + adenosine 3',5'-bismonophosphate + chondroitin sulfate c (galnac6s-glca) proteoglycan | Golgi apparatus | - | Hs6st3 or Hs6st1 or Hs6st2 | -
chondroitin 2-sulfotransferase, Golgi | 3'-phosphoadenosine 5'-phosphosulfate; (2r,3s,4r,5r)-5-(6-amino-9h-purin-9-yl)-4-hydroxy-2-({[(sulfonatooxy)phosphinato]oxy}methyl)oxolan-3-yl phosphate + chondroitin sulfate c (galnac6s-glca) and d (glcnac6s-glca2s), precursor 1 → proton + adenosine 3',5'-bismonophosphate + chondroitin sulfate d (glcnac6s-glca2s) precursor 2 | Golgi apparatus | - | Ust | -
chondroitin glucuronyltransferase II, Golgi apparatus | udp-d-glucuronate + chondroitin sulfate d (glcnac6s-glca2s) precursor 2 → proton + udp c9h11n2o12p2 + chondroitin sulfate d (glcnac6s-glca2s), precursor 3 | Golgi apparatus | - | (Chsy1 and Chpf) or (Chsy3 and Chpf) or (Chsy1 and Chpf2) or (Chsy3 and Chpf2) | -
uridine diphosphoacetylgalactosamine-chondroitin acetylgalactosaminyltransferase II, Golgi | udp-n-acetyl-d-glucosamine + chondroitin sulfate d (glcnac6s-glca2s), precursor 3 → proton + udp c9h11n2o12p2 + chondroitin sulfate d (glcnac6s-glca2s), precursor 4 | Golgi apparatus | - | (Chsy1 and Chpf) or (Chsy3 and Chpf) or Csgalnact2 or Csgalnact1 | -
chondroitin 6-sulfotransferase, Golgi apparatus | 3'-phosphoadenosine 5'-phosphosulfate; (2r,3s,4r,5r)-5-(6-amino-9h-purin-9-yl)-4-hydroxy-2-({[(sulfonatooxy)phosphinato]oxy}methyl)oxolan-3-yl phosphate + chondroitin sulfate d (glcnac6s-glca2s), precursor 4 → proton + adenosine 3',5'-bismonophosphate + chondroitin sulfate d (glcnac6s-glca2s), precursor 5 | Golgi apparatus | - | Hs6st3 or Hs6st1 or Hs6st2 | -
chondroitin 2-sulfotransferase, Golgi | 3'-phosphoadenosine 5'-phosphosulfate; (2r,3s,4r,5r)-5-(6-amino-9h-purin-9-yl)-4-hydroxy-2-({[(sulfonatooxy)phosphinato]oxy}methyl)oxolan-3-yl phosphate + chondroitin sulfate d (glcnac6s-glca2s), precursor 5 → proton + adenosine 3',5'-bismonophosphate + chondroitin sulfate d (glcnac6s-glca2s) proteoglycan | Golgi apparatus | - | Ust | -
chondroitin 4-sulfotransferase, Golgi apparatus | 2 3'-phosphoadenosine 5'-phosphosulfate; (2r,3s,4r,5r)-5-(6-amino-9h-purin-9-yl)-4-hydroxy-2-({[(sulfonatooxy)phosphinato]oxy}methyl)oxolan-3-yl phosphate + chondroitin sulfate c (galnac6s-glca) and d (glcnac6s-glca2s), precursor 1 → 2 proton + 2 adenosine 3',5'-bismonophosphate + chondroitin sulfate e (galnac4,6dis-glca), precursor 2 | Golgi apparatus | - | - | -
alpha-N-acetylglucosaminyltransferase I, Golgi apparatus | udp-n-acetyl-d-glucosamine + chondroitin sulfate/heparan sulfate linkage region (glca-(gal)2-xyl-l-ser (protein)) → proton + udp c9h11n2o12p2 + heparan sulfate, precursor 1 | Golgi apparatus | - | Extl3 or Extl2 | -
heparan glucuronyltransferase II | udp-d-glucuronate + heparan sulfate, precursor 1 → proton + udp c9h11n2o12p2 + heparan sulfate, precursor 2 | Golgi apparatus | - | Ext1 and Ext2 | -
Alpha-N-acetylglucosaminyltransferase II | udp-n-acetyl-d-glucosamine + heparan sulfate, precursor 2 → proton + udp c9h11n2o12p2 + heparan sulfate, precursor 3 | Golgi apparatus | - | (Extl3 or Extl1 or Ext1) and Ext2 | -
heparan glucuronyltransferase II | udp-d-glucuronate + heparan sulfate, precursor 3 → proton + udp c9h11n2o12p2 + heparan sulfate, precursor 4 | Golgi apparatus | - | Ext1 and Ext2 | -
alpha-N-acetylglucosaminyltransferase II | udp-n-acetyl-d-glucosamine + heparan sulfate, precursor 4 → proton + udp c9h11n2o12p2 + heparan sulfate, precursor 5 | Golgi apparatus | - | (Extl3 or Extl1 or Ext1) and Ext2 | -
heparan glucuronyltransferase II | udp-d-glucuronate + heparan sulfate, precursor 5 → proton + udp c9h11n2o12p2 + heparan sulfate, precursor 6 | Golgi apparatus | - | Ext1 and Ext2 | -
alpha-N-acetylglucosaminyltransferase II | udp-n-acetyl-d-glucosamine + heparan sulfate, precursor 6 → proton + udp c9h11n2o12p2 + heparan sulfate, precursor 7 | Golgi apparatus | - | (Extl3 or Extl1 or Ext1) and Ext2 | -
heparan glucuronyltransferase II | udp-d-glucuronate + heparan sulfate, precursor 7 → proton + udp c9h11n2o12p2 + heparan sulfate, precursor 8 | Golgi apparatus | - | Ext1 and Ext2 | -
alpha-N-acetylglucosaminyltransferase II | udp-n-acetyl-d-glucosamine + heparan sulfate, precursor 8 → proton + udp c9h11n2o12p2 + heparan sulfate, precursor 9 | Golgi apparatus | - | (Extl3 or Extl1 or Ext1) and Ext2 | -
GlcNAc N-deacetylase / N-sulfotransferase | 4 h2o + 4 3'-phosphoadenosine 5'-phosphosulfate; (2r,3s,4r,5r)-5-(6-amino-9h-purin-9-yl)-4-hydroxy-2-({[(sulfonatooxy)phosphinato]oxy}methyl)oxolan-3-yl phosphate + heparan sulfate, precursor 9 → 4 proton + 4 adenosine 3',5'-bismonophosphate + 4 acetate + heparan sulfate, precursor 10 | Golgi apparatus | - | LOC100758983 or LOC100762108 or Ndst1 or Ndst2 | -
heparosan-N-sulfate-glucuronate 5-epimerase | heparan sulfate, precursor 10 → heparan sulfate, precursor 11 | Golgi apparatus | - | Glce | -
uronyl 2-sulfotransferase, Golgi | 2 3'-phosphoadenosine 5'-phosphosulfate; (2r,3s,4r,5r)-5-(6-amino-9h-purin-9-yl)-4-hydroxy-2-({[(sulfonatooxy)phosphinato]oxy}methyl)oxolan-3-yl phosphate + heparan sulfate, precursor 11 → 2 proton + 2 adenosine 3',5'-bismonophosphate + heparan sulfate, precursor 12 | Golgi apparatus | - | LOC100760748 | -
heparan sulfate 6-sulfotransferase, Golgi apparatus | 3 3'-phosphoadenosine 5'-phosphosulfate; (2r,3s,4r,5r)-5-(6-amino-9h-purin-9-yl)-4-hydroxy-2-({[(sulfonatooxy)phosphinato]oxy}methyl)oxolan-3-yl phosphate + heparan sulfate, precursor 12 → 3 proton + 3 adenosine 3',5'-bismonophosphate + heparan sulfate, precursor 13 | Golgi apparatus | - | Hs6st3 or Hs6st1 or Hs6st2 | -
heparin-glucosamine 3-O-sulfotransferase | 3'-phosphoadenosine 5'-phosphosulfate; (2r,3s,4r,5r)-5-(6-amino-9h-purin-9-yl)-4-hydroxy-2-({[(sulfonatooxy)phosphinato]oxy}methyl)oxolan-3-yl phosphate + heparan sulfate, precursor 13 → proton + adenosine 3',5'-bismonophosphate + heparan sulfate, precursor 14 | Golgi apparatus | - | Hs3st1 or Hs3st2 or LOC100770573 or Hs3st5 or Hs3st6 | -
heparin-glucosamine 3-O-sulfotransferase | 3'-phosphoadenosine 5'-phosphosulfate; (2r,3s,4r,5r)-5-(6-amino-9h-purin-9-yl)-4-hydroxy-2-({[(sulfonatooxy)phosphinato]oxy}methyl)oxolan-3-yl phosphate + heparan sulfate, precursor 14 → proton + adenosine 3',5'-bismonophosphate + heparan sulfate, precursor 15 | Golgi apparatus | - | Hs3st1 or Hs3st2 or LOC100770573 or Hs3st5 or Hs3st6 | -
heparin-glucosamine 3-O-sulfotransferase | 3'-phosphoadenosine 5'-phosphosulfate; (2r,3s,4r,5r)-5-(6-amino-9h-purin-9-yl)-4-hydroxy-2-({[(sulfonatooxy)phosphinato]oxy}methyl)oxolan-3-yl phosphate + heparan sulfate, precursor 15 → proton + adenosine 3',5'-bismonophosphate + heparan sulfate proteoglycan | Golgi apparatus | - | Hs3st1 or Hs3st2 or LOC100770573 or Hs3st5 or Hs3st6 | -
UDP-xylose:protein xylosyltransferase, endoplasmic reticulum | udp-d-xylose + protein-linked serine residue (glycosaminoglycan attachment site) → proton + udp c9h11n2o12p2 + xyl-l-ser (protein) | endoplasmic reticulum | - | Xylt1 or Xylt2 or LOC107980432 | -

Genes: Csgalnact1, Csgalnact2, Chsy1, Chpf, Chsy3, B3galt6, B4galt7, Dse, Glce, Chpf2, Ext1, Ext2, B3gat1, B3gat3, B3gat2, LOC100758983, LOC100762108, Ndst1, Ndst2, Extl3, Extl2, Extl1, Ust, LOC100760748, Hs3st1, Hs3st2, LOC100770573, Hs3st5, Hs3st6, Chst12, Chst14, Chst13, Chst11, Hs6st3, Hs6st1, Hs6st2, Chst7, Xylt1, Xylt2, LOC107980432